pyrimidine ribonucleosides degradation in an organism or community that the file does not name
Subsystem of GCA_040096145.1 (dienerlab/2026_strain_course), a genome-scale metabolic model of an organism or community that the file does not name. It holds 8 reactions and 5 genes.

reaction | equation | compartment | EC | gene rule | PMID
Cytidine aminohydrolase | H2O + H+ + Cytidine -> NH3 + Uridine | cytosol | 3.5.4.5 | JBBMFH010000001_1_235 | -
Uridine:phosphate alpha-D-ribosyltransferase | Phosphate + Uridine <-> Uracil + Ribose 1-phosphate | cytosol | 2.4.2.2, 2.4.2.4 | JBBMFH010000018_1_35 or JBBMFH010000029_1_56 | -
deoxyuridine:orthophosphate 2-deoxy-D-ribosyltransferase | Phosphate + Deoxyuridine <-> Uracil + deoxyribose-1-phosphate | cytosol | 2.4.2.2, 2.4.2.4 | JBBMFH010000029_1_56 or JBBMFH010000029_1_58 or JBBMFH010000037_1_3 | -
Cytidine:orthophosphate alpha-D-ribosyltransferase | Phosphate + Cytidine <-> Cytosine + Ribose 1-phosphate | cytosol | 2.4.2.2, 2.4.2.4 | JBBMFH010000018_1_35 or JBBMFH010000029_1_56 | -
5-fluorouridine:phosphate alpha-D-ribosyltransferase | Ribose 1-phosphate + 5-FU <-> Phosphate + 5-Fluorouridine | cytosol | 2.4.2.3, 2.4.2.2 | JBBMFH010000018_1_35 or JBBMFH010000029_1_56 | -
Pyrimidine-nucleoside:orthophosphate alpha-D-ribosyltransferase | Phosphate + N-D-Ribosylpyrimidine -> H+ + Ribose 1-phosphate + Pyrimidine | cytosol | 2.4.2.2, 2.4.2.4 | JBBMFH010000018_1_35 or JBBMFH010000029_1_56 | -
Deoxycytidine aminohydrolase | H2O + H+ + Deoxycytidine -> NH3 + Deoxyuridine | cytosol | 3.5.4.5 | JBBMFH010000001_1_235 | -
5'-deoxy-5-fluorocytidine aminohydrolase | H2O + H+ + 5'-Deoxy-5-fluorocytidine -> NH3 + Doxifluridine | cytosol | 3.5.4.5 | JBBMFH010000001_1_235 | -